One subsystem of Model Exported from COBRA Toolbox (emilpaulitz/PCM), a genome-scale metabolic model of an organism or community that the file does not name: 3 reactions and 17 genes.

reaction | equation | compartment | EC | gene rule | PMID
Carbamoyl-phosphate:L-ornithine carbamoyltransferase | L-Ornithine + Carbamoyl phosphate <=> Orthophosphate + L-Citrulline | chloroplast | 2.1.3.3 | LOC121992927 or LOC121996922 or LOC122018747 or LOC122022622 | -
CBP synthase | H2O, water + 2 Adenosine 5-triphosphate + Glutamine + Bicarbonate => 2 Adenosine 5-diphosphate + Orthophosphate + Glutamate + 2 H+, proton + Carbamoyl phosphate | chloroplast | 6.3.5.5 | lcl_NC_055991.1_prot_XP_042473484.1_958 and At3g27740 | -
Gln synthetase | Adenosine 5-triphosphate + Ammonia + Glutamate => Adenosine 5-diphosphate + Orthophosphate + Glutamine + H+, proton | chloroplast | 6.3.1.2 | LOC122038192 or lcl_NC_055986.1_prot_XP_042381786.1_3127 or lcl_NC_055987.1_prot_XP_042448338.1_3109 or lcl_NC_055988.1_prot_XP_042456884.1_1509 or lcl_NC_055989.1_prot_XP_042462110.1_1479 or lcl_NC_056000.1_prot_XP_042420361.1_2722 or lcl_NC_056001.1_prot_XP_042428358.1_2650 or lcl_NC_056002.1_prot_XP_042434659.1_2561 or lcl_NC_056002.1_prot_XP_042435758.1_1430 or lcl_NC_056003.1_prot_XP_042439174.1_2740 or lcl_NC_056003.1_prot_XP_042440199.1_1559 | -

Genes: LOC121992927, LOC121996922, LOC122018747, LOC122022622, lcl_NC_055991.1_prot_XP_042473484.1_958, At3g27740, LOC122038192, lcl_NC_055986.1_prot_XP_042381786.1_3127, lcl_NC_055987.1_prot_XP_042448338.1_3109, lcl_NC_055988.1_prot_XP_042456884.1_1509, lcl_NC_055989.1_prot_XP_042462110.1_1479, lcl_NC_056000.1_prot_XP_042420361.1_2722, lcl_NC_056001.1_prot_XP_042428358.1_2650, lcl_NC_056002.1_prot_XP_042434659.1_2561, lcl_NC_056002.1_prot_XP_042435758.1_1430, lcl_NC_056003.1_prot_XP_042439174.1_2740, lcl_NC_056003.1_prot_XP_042440199.1_1559

Subsystem: MetaCyc:ornithine-citrulline shuttle